model_Bpertussis_diamond_auto (BioSystemsUM/merlinv4_paper): Carotenoid biosynthesis
Organism: an organism or community that the file does not name
3 reactions and 1 gene.

reaction | equation | compartment | EC | gene rule | PMID
2 Geranylgeranyl diphosphate <=> Diphosphate + Prephytoene diphosphate | 2 Geranylgeranyl diphosphate ⇌ Diphosphate + Prephytoene diphosphate | inside | 2.5.1.32, 2.5.1.148 | BP1219 | -
Prephytoene diphosphate <=> Diphosphate + 15-cis-Phytoene | Prephytoene diphosphate ⇌ Diphosphate + 15-cis-Phytoene | inside | 2.5.1.32 | BP1219 | -
Prephytoene diphosphate <=> all-trans-Phytoene + Diphosphate | Prephytoene diphosphate ⇌ all-trans-Phytoene + Diphosphate | inside | 2.5.1.32 | BP1219 | -